Selenocompound metabolism in Escherichia coli (strain B / BL21-DE3)
Subsystem of Path2Models BMID000000142338, a genome-scale metabolic model of Escherichia coli (strain B / BL21-DE3). It holds 11 reactions and 22 genes.
The model assigns no subsystems; reactions are grouped by the KEGG pathway of their KEGG reaction, so a group may be only a fragment of its pathway. Arrows are two-way because the pipeline did not curate directions.

1. Hydrogen selenide:NADP+ oxidoreductase, EC 1.8.1.2, 1.8.1.9
   2 H(+) + 3 H2O + 3 NADP(+) + hydrogen selenide ⇌ 5 H(+) + selenous acid + 3 NADPH  (intracellular)
   Genes: ECD_00892

2. selenite:reduced acceptor oxidoreductase, EC 1.97.1.9
   selenic acid + AH2 ⇌ selenous acid + H2O + an oxidized electron acceptor  (intracellular)
   Genes: ECD_01556 or ECD_01557 or ECD_02711 or ECD_02713 or ECD_02714

3. L-selenocysteine selenide-lyase (L-alanine-forming), EC 4.4.1.16
   H(+) + L-alanine zwitterion + an oxidized electron acceptor + hydrogen selenide ⇌ AH2 + L-selenocysteine zwitterion  (intracellular)
   Genes: ECD_01649 or MetaCyc_GIYE_1666_MONOMER

4. ATP:selenide, water phosphotransferase, EC 2.7.9.3
   H2O + ATP + hydrogen selenide ⇌ H(+) + selenophosphate + AMP + phosphate  (intracellular)
   Genes: ECD_01733 or MetaCyc_GIYE_1749_MONOMER

5. selenophosphate:L-seryl-tRNASec selenium transferase, EC 2.9.1.1
   H(+) + phosphate + L-selenocysteinyl-tRNA(Sec) ⇌ selenophosphate + L-seryl-tRNA(Sec)  (intracellular)
   Genes: ECD_03446 or MetaCyc_GIYE_3467_MONOMER

6. ATP:selenate adenylyltransferase, EC 2.7.7.4
   2 H(+) + selenic acid + ATP ⇌ 2 H(+) + diphosphate(3-) + adenosine 5'-phosphoselenate  (intracellular)
   Genes: ECD_02602 or MetaCyc_GIYE_2617_MONOMER or MetaCyc_GIYE_2618_MONOMER

7. Selenomethionine:tRNAMet ligase (AMP-forming), EC 6.1.1.10
   diphosphate(3-) + AMP + Sem-tRNA(Met) ⇌ L-selenomethionine + ATP + tRNA(Met)  (intracellular)
   Genes: ECD_02044

8. 5-methyltetrahydropteroyltri-L-glutamate:L-selenohomocysteine Se-methyltransferase, EC 2.1.1.13, 2.1.1.14
   5 H(+) + L-selenomethionine + tetrahydropteroyltri-L-glutamate(4-) ⇌ 5 H(+) + selenohomocysteine + 5-methyltetrahydropteroyltri-L-glutamate(4-)  (intracellular)
   Genes: ECD_03708 or ECD_03891 or MetaCyc_GIYE_3739_MONOMER

9. Selenocystathionine L-homocysteine-lyase (deaminating), EC 4.4.1.8
   2 H(+) + NH4(+) + pyruvate + selenohomocysteine ⇌ 2 H(+) + L-selenocystathionine + H2O  (intracellular)
   Genes: ECD_01591 or ECD_02881 or MetaCyc_GIYE_2891_MONOMER

10. Se-methyl-L-selenocysteine methaneselenol-lyase (deaminating; pyruvate-forming), EC 4.4.1.16
   H2O + Se-methyl-L-selenocysteine zwitterion ⇌ NH4(+) + pyruvate + methylselenol  (intracellular)
   Genes: ECD_01649

11. methaneselenol:NADP+ oxidoreductase, EC 1.8.1.9
   2 H2O + 2 NADP(+) + methylselenol ⇌ 2 H(+) + Methylselenic acid + 2 NADPH  (intracellular)
   Genes: ECD_00892